# Homologous recombination - Klebsiella pneumoniae subsp. pneumoniae KPNIH29
KEGG pathway kpv03440
Organism: Klebsiella pneumoniae subsp. pneumoniae KPNIH29 (Prokaryotes > Bacteria > Enterobacteria > Klebsiella)
Derived from the reference map by orthology, which does not show that the pathway is active here.
Only part of this genome's gene assignments is listed here.
Class: Genetic Information Processing > Replication and repair

Genes:
  KPNIH29_23395: polynucleotide phosphorylase\/polyadenylase [K00962; EC 2.7.7.8]
  ruvC (KPNIH29_16890): Holliday junction resolvase [K01159; EC 3.1.21.10]
  KPNIH29_01455: DNA helicase [K02314; EC 5.6.2.3]
  dnaG (KPNIH29_22870): DNA primase [K02316; EC 2.7.7.101]
  KPNIH29_03615: primosomal protein DnaI [K02317]
  KPNIH29_00125: DNA polymerase I [K02335; EC 2.7.7.7]
  dnaE (KPNIH29_04855): DNA polymerase III subunit alpha [K02337; EC 2.7.7.7]
  KPNIH29_26190: DNA polymerase III subunit beta [K02338; EC 2.7.7.7]
  KPNIH29_02745: DNA polymerase III subunit chi [K02339; EC 2.7.7.7]
  holA (KPNIH29_07715): DNA polymerase III subunit delta [K02340; EC 2.7.7.7]
  KPNIH29_09865: DNA polymerase III subunit delta' [K02341; EC 2.7.7.7]
  KPNIH29_05020: DNA polymerase III subunit epsilon [K02342; EC 2.7.7.7]
  KPNIH29_06190: DNA polymerase III subunits gamma and tau [K02343; EC 2.7.7.7]
  KPNIH29_03705: DNA polymerase III subunit psi [K02344; EC 2.7.7.7]
  KPNIH29_16795: DNA polymerase III subunit theta [K02345; EC 2.7.7.7]
  KPNIH29_01490: single-stranded DNA-binding protein [K03111]
  KPNIH29_10745: DNA topoisomerase III [K03169; EC 5.6.2.1]
  KPNIH29_05605: exonuclease SbcD [K03547]
  ruvA (KPNIH29_16885): holliday junction DNA helicase RuvA [K03550]
  KPNIH29_16880: ATP-dependent DNA helicase RuvB [K03551; EC 5.6.2.4]
  recA (KPNIH29_20620): recombination protein RecA [K03553]
  recX (KPNIH29_20615): regulatory protein [K03565]
  recD (KPNIH29_21565): exonuclease V subunit alpha [K03581; EC 3.1.11.5]
  recB (KPNIH29_21570): exonuclease V subunit beta [K03582; EC 3.1.11.5]
  recC (KPNIH29_21580): exonuclease V subunit gamma [K03583; EC 3.1.11.5]
  recO (KPNIH29_19825): DNA repair protein RecO (recombination protein O) [K03584]
  recF (KPNIH29_26185): DNA replication and repair protein RecF [K03629]
  KPNIH29_00855: ATP-dependent DNA helicase RecQ [K03654; EC 5.6.2.4]
  KPNIH29_25575: ATP-dependent DNA helicase RecG [K03655; EC 5.6.2.4]
  uvrD (KPNIH29_00825): DNA-dependent helicase II [K03657; EC 5.6.2.4]
  KPNIH29_00400: primosome assembly protein PriA [K04066; EC 5.6.2.4]
  KPNIH29_06175: primosomal replication protein N'' [K04067]
  recR (KPNIH29_06200): recombination protein RecR [K06187]
